blankName (saracardoso/Metabolic_Models), a genome-scale metabolic model of Homo sapiens: subsystems with one or two reactions

1. MAR02288, EC 1.14.19.1
   H+ + heptadecanoyl-CoA + NADPH + O2 => (10Z)-heptadecenoyl-CoA + 2 H2O + NADP+  (cytosol)
   Genes: SCD or SCD5 Closed in the default model.
2. MAR02289, EC 1.14.19.1
   H+ + heptadecanoyl-CoA + NADPH + O2 => 9-heptadecenoyl-CoA + 2 H2O + NADP+  (cytosol)
   Genes: SCD or SCD5 Closed in the default model.
Subsystem: Fatty acid desaturation (odd-chain)

1. MAR06397, EC 1.8.1.4
   H+ + lipoic acid + NADH <=> dihydrolipoate + NAD+  (cytosol)
   Genes: DLD
Subsystem: Lipoic acid metabolism

1. MAR03056
   10 CoA + 10 H2O + 10 NAD+ + 10 O2 + tricosanoyl-CoA => 10 acetyl-CoA + 10 H+ + 10 H2O2 + 10 NADH + propanoyl-CoA  (peroxisome)
   Evidence: PMID 16756494 Closed in the default model.
Subsystem: Beta oxidation of odd-chain fatty acids (peroxisomal)

1. Carbon-Dioxide:Ammonia Ligase (ADP-Forming, Carbamate-Phosphorylating), EC 6.3.4.16
   2 ATP + CO2 + H2O + NH4+ => 2 ADP + carbamoyl-phosphate + 3 H+ + Pi  (mitochondria)
   Genes: CPS1
   Evidence: PMID 15897806, 175068, 2893372, 3886433, 4347313, 7248316 Closed in the default model.
2. RE0691C
   4-aminobutanal => 1-pyrroline + H2O  (cytosol)
   Evidence: PMID 10047787, 7040832 Closed in the default model.
Subsystem: Urea cycle

1. RE2898C, EC 1.1.1.188
   monodehydroascorbate => dehydroascorbic acid + H+  (cytosol)
   Evidence: PMID 11160563 Closed in the default model.
Subsystem: Vitamin C metabolism

1. FAD Diphosphatase
   FAD + H2O => AMP + 2 H+ + FMN  (extracellular)
   Genes: ENPP1
Subsystem: Vitamin B2 metabolism

1. Lysosomal Acid Phosphorylase (CoA)
   H2O + CoA => Pi + dephospho-CoA  (extracellular) Closed in the default model.
Subsystem: CoA catabolism

1. Benzoyl Coenzyme A Formation
   ATP + CoA + benzoate => AMP + PPi + Benzoyl Coenzyme A  (mitochondria)
   Evidence: PMID 20849615, 23342949
2. Hippurate (Benzoylglycinate) Formation
   glycine + Benzoyl Coenzyme A => CoA + H+ + hippurate  (mitochondria)
   Evidence: PMID 20849615, 23342949
Subsystem: Hippurate metabolism